Arginine and proline metabolism in an organism or community that the file does not name
Subsystem of SRR9205890.asm1 (Gibbons-Lab/2021_microbiome_course_data), a genome-scale metabolic model of an organism or community that the file does not name. It holds 28 reactions and 20 genes.
The model file names no subsystems; reactions are grouped by the subsystem or pathway that their identifiers have in BiGG, VMH, KEGG or MetaCyc, so a group may be only a fragment of its pathway.

- 4-Aminobutanoate + 2-Oxoglutarate → L-Glutamate + Succinic semialdehyde in the cytosol. 4-aminobutyrate transaminase (EC 2.6.1.19), encoded by k141_42_10.
- N2-Acetyl-L-ornithine + 2-Oxoglutarate ⇌ N-Acetyl-L-glutamate 5-semialdehyde + L-Glutamate in the cytosol. Acetylornithine transaminase (EC 2.6.1.11), encoded by k141_35_47 or k141_42_10.
- N-Acetyl-L-glutamate 5-semialdehyde + NADP+ + Phosphate ⇌ N-Acetyl-L-glutamyl 5-phosphate + H+ + NADPH in the cytosol. N-acetyl-g-glutamyl-phosphate reductase (EC 1.2.1.38), encoded by k141_35_46.
- N-Acetyl-L-glutamate 5-semialdehyde + H2O → Acetate + L-Glutamate 5-semialdehyde in the cytosol. N-acetylornithine deacetylase, encoded by k141_35_183.
- L-Glutamate 5-semialdehyde → 1-Pyrroline-5-carboxylate + H2O + H+ in the cytosol. L-glutamate 5-semialdehyde dehydratase (spontaneous), spontaneous (no gene).
- 1-Pyrroline-5-carboxylate + 2 H+ + NADPH → NADP+ + L-Proline in the cytosol. Pyrroline-5-carboxylate reductase (EC 1.5.1.2), encoded by k141_35_48.
- 1-Pyrroline-5-carboxylate + 2 H+ + NADH → NAD+ + L-Proline in the cytosol. Pyrroline-5-carboxylate reductase(nadh) (EC 1.5.1.2, 1.5.99.8), encoded by k141_35_48.
- 2-Oxoglutarate + Ornithine ⇌ L-Glutamate 5-semialdehyde + L-Glutamate in the cytosol. Ornithine transaminase (EC 2.6.1.13), encoded by k141_35_47.
- ATP + L-Glutamate → ADP + L-Glutamate 5-phosphate in the cytosol. Glutamate 5-kinase (EC 2.7.2.11), encoded by k141_35_66 or k141_35_67.
- L-Glutamate 5-phosphate + H+ + NADPH → L-Glutamate 5-semialdehyde + NADP+ + Phosphate in the cytosol. Glutamate-5-semialdehyde dehydrogenase (EC 1.2.1.41), encoded by k141_35_67.
- L-Glutamate 5-phosphate + H+ + NADH → L-Glutamate 5-semialdehyde + NAD+ + Phosphate in the cytosol. Glutamate 5 semialdehyde dehydrogenase (EC 1.2.1.41), encoded by k141_35_67.
- N-Acetyl-L-glutamate + ATP → N-Acetyl-L-glutamyl 5-phosphate + ADP in the cytosol. Acetylglutamate kinase (EC 2.7.2.8), encoded by k141_35_302.
- N2-Acetyl-L-ornithine + H2O → Acetate + Ornithine in the cytosol. Acetylornithine deacetylase (EC 3.5.1.14, 3.5.1.16), encoded by k141_35_183.
- Carbamoyl phosphate + Ornithine ⇌ L-Citrulline + H+ + Phosphate in the cytosol. Ornithine carbamoyltransferase (EC 2.1.3.3), encoded by k141_35_70.
- L-Aspartate + ATP + L-Citrulline → AMP + N(omega)-(L-Arginino)succinate + H+ + Diphosphate in the cytosol. Argininosuccinate synthase (EC 6.3.4.5), encoded by k141_35_45 or k141_35_53.
- N(omega)-(L-Arginino)succinate ⇌ L-Arginine + Fumarate in the cytosol. Argininosuccinate lyase (EC 4.3.2.1), encoded by k141_35_53.
- L-Arginine + H+ → Agmatine + CO2 in the cytosol. Arginine decarboxylase (EC 4.1.1.19), encoded by k141_35_303.
- L-Arginine + Pyruvate ⇌ 2-Oxoarginine + L-Alanine in the cytosol. L Arginine pyruvate transaminase (EC 2.6.1.84), encoded by k141_12_58.
- H2O + L-Prolinylglycine → Glycine + L-Proline in the cytosol. Aminopeptidase (pro-gly), encoded by k141_10_55 or k141_23_147.
- L-Arginine + H+ → Agmatine + CO2 in the periplasm. Arginine decarboxylase (EC 4.1.1.19), encoded by k141_35_303.
- 2 ATP + L-Glutamine + H2O + Bicarbonate → 2 ADP + Carbamoyl phosphate + L-Glutamate + 2 H+ + Phosphate in the cytosol. Carbamoyl-phosphate synthase (glutamine-hydrolysing) (EC 6.3.5.5), encoded by k141_11_96 or k141_11_97 or k141_53_18 or (k141_11_96 and k141_11_97) or (k141_11_96 and k141_53_18).
- Trans 4 Hydroxy L proline + NAD+ ⇌ L 1 Pyrroline 3 hydroxy 5 carboxylate + 2 H+ + NADH in the cytosol. Trans-4-Hydroxy-L-proline:NAD+ 5-oxidoreductase Arginine and proline metabolism EC:1.5.1.2 (EC 1.5.1.12), no gene assigned.
- L 1 Pyrroline 3 hydroxy 5 carboxylate + 2 H2O + NAD+ → L erythro 4 Hydroxyglutamate + H+ + NADH in the cytosol. L-1-pyrroline-3-hydroxy-5-carboxylate dehydrogenase (EC 1.2.1.88, 1.5.1.12), no gene assigned.
- 2-Oxoglutarate + L erythro 4 Hydroxyglutamate → 4 Hydroxy 2 oxoglutarate + L-Glutamate in the cytosol. L erythro 4 Hydroxyglutamate2 oxoglutarate aminotransferase (EC 2.6.1.23), encoded by k141_12_58 or k141_49_38.
- 5-Methylthio-D-ribose + ATP → 5-Methylthio-5-deoxy-D-ribose 1-phosphate + ADP + H+ in the cytosol. 5-methylthioribose kinase (EC 2.7.1.100), no gene assigned.
- 5-Methylthio-5-deoxy-D-ribose 1-phosphate ⇌ 5-Methylthio-5-deoxy-D-ribulose 1-phosphate in the cytosol. 5-methylthioribose-1-phosphate isomerase (EC 5.3.1.23), no gene assigned.
- 5-Methylthio-5-deoxy-D-ribulose 1-phosphate → 2,3-diketo-5-methylthio-1-phosphopentane + H2O in the cytosol. 5-Methylthio-5-deoxy-D-ribulose 1-phosphate dehydratase (EC 4.2.1.109), no gene assigned.
- 2-Oxoglutarate + Putrescine → 4-Aminobutanal + L-Glutamate in the cytosol. Putrescine Transaminase (EC 2.6.1.29, 2.6.1.82), encoded by k141_49_52.

Genes: k141_42_10, k141_35_302, k141_35_183, k141_35_47, k141_35_46, k141_10_55, k141_23_147, k141_35_303, k141_35_53, k141_35_45, k141_12_58, k141_11_96, k141_11_97, k141_53_18, k141_49_38, k141_35_67, k141_35_66, k141_35_70, k141_35_48, k141_49_52